Pathway: Glutathione metabolism - Sphingopyxis sp. MG
KEGG pathway spho00480
Organism: Sphingopyxis sp. MG (Prokaryotes > Bacteria > Alphaproteobacteria > Sphingopyxis)
The steps and any description are KEGG's general ones. This genome's genes are matched to them by orthology.
Class: Metabolism > Metabolism of other amino acids

[Glutathione biosynthesis, glutamate => glutathione (module M00118, complete in this genome)]
1. L-Glutamate => gamma-L-Glutamyl-L-cysteine. ATP + L-Glutamate + L-Cysteine <=> ADP + Orthophosphate + gamma-L-Glutamyl-L-cysteine (R00894, EC 6.3.2.2). Catalysed by glutamate---cysteine ligase: C3E99_00210.
2. gamma-L-Glutamyl-L-cysteine => Glutathione. ATP + gamma-L-Glutamyl-L-cysteine + Glycine <=> ADP + Orthophosphate + Glutathione (R00497, EC 6.3.2.3). Catalysed by glutathione synthase: C3E99_04825.

[Further reactions]
- 5-Oxoproline => L-Glutamate. ATP + 5-Oxoproline + 2 H2O <=> ADP + Orthophosphate + L-Glutamate (R00251, EC 3.5.2.9). Catalysed by 5-oxoprolinase (ATP-hydrolysing): C3E99_12225.
- NADPH + Glutathione disulfide => NADP+ + Glutathione. 2 Glutathione + NADP+ <=> Glutathione disulfide + NADPH + H+ (R00115, EC 1.8.1.7). Catalysed by glutathione reductase (NADPH): gor (C3E99_09050).
- Glutathione => Glutathione disulfide. Hydrogen peroxide + 2 Glutathione <=> Glutathione disulfide + 2 H2O (R00274, EC 1.11.1.9). Catalysed by glutathione peroxidase: C3E99_09265.
- Glutathione => Cys-Gly + L-Glutamate. Glutathione + H2O <=> Cys-Gly + L-Glutamate (R00494, EC 3.4.19.13). Catalysed by gamma-glutamyltranspeptidase / glutathione hydrolase: C3E99_01320, ggt (C3E99_03720), C3E99_11795.
- Cys-Gly => Glycine + L-Cysteine. Cys-Gly + H2O <=> L-Cysteine + Glycine (R00899, EC 3.4.11.1, 3.4.11.2). Catalysed by leucyl aminopeptidase: C3E99_03865, C3E99_10275; aminopeptidase N: C3E99_02780.
- Glutathione + L-Amino acid => (5-L-Glutamyl)-L-amino acid + Cys-Gly. Glutathione + L-Amino acid <=> Cys-Gly + (5-L-Glutamyl)-L-amino acid (R01262, EC 2.3.2.2). Catalysed by gamma-glutamyltranspeptidase / glutathione hydrolase: C3E99_01320, ggt, C3E99_11795.
- RX + Glutathione => R-S-Glutathione. RX + Glutathione <=> Halide + R-S-Glutathione (R03522, EC 2.5.1.18). Catalysed by glutathione S-transferase: C3E99_00055, C3E99_00100, C3E99_00130, C3E99_01800, C3E99_04360, C3E99_05450, C3E99_10910, C3E99_12215, C3E99_16345, C3E99_18645.
- R-S-Glutathione => R-S-Cysteinylglycine + L-Glutamate. R-S-Glutathione + H2O <=> R-S-Cysteinylglycine + L-Glutamate (R03916, EC 2.3.2.2). Catalysed by gamma-glutamyltranspeptidase / glutathione hydrolase: C3E99_01320, ggt, C3E99_11795.
- R-S-Cysteinylglycine => S-Substituted L-cysteine + Glycine. R-S-Cysteinylglycine + H2O <=> S-Substituted L-cysteine + Glycine (R04951, EC 3.4.11.1, 3.4.11.2). Catalysed by leucyl aminopeptidase: C3E99_03865, C3E99_10275; aminopeptidase N: C3E99_02780.
- Glutathione => Glutathione disulfide. 2 Glutathione + ROOH <=> Glutathione disulfide + H2O + ROH (R12578, EC 1.11.1.27). Catalysed by glutaredoxin/glutathione-dependent peroxiredoxin: C3E99_12160.
- NADP+ => NADPH. Isocitrate + NADP+ <=> 2-Oxoglutarate + CO2 + NADPH + H+ (R00267, EC 1.1.1.42). Catalysed by isocitrate dehydrogenase: C3E99_05025.
- NADP+ => NADPH. beta-D-Glucose 6-phosphate + NADP+ <=> D-Glucono-1,5-lactone 6-phosphate + NADPH + H+ (R02736, EC 1.1.1.363, 1.1.1.49). Catalysed by glucose-6-phosphate 1-dehydrogenase: zwf (C3E99_12540).
- L-Ornithine => Putrescine. L-Ornithine <=> Putrescine + CO2 (R00670, EC 4.1.1.17). Catalysed by ornithine decarboxylase: C3E99_09170.

[Modules complete in this genome]
- Glutathione biosynthesis, glutamate => glutathione (M00118)
